allComparisonData (diCenzo-GC/Tn-Core): Reactions with no subsystem
Organism: an organism or community that the file does not name
92 reactions and 223 genes.

reaction | equation | compartment | EC | gene rule | PMID
NCAIR synthetase and NCAIR mutase | ATP + AIR + H2CO3 → H+ + ADP + Phosphate + 5'-Phosphoribosyl-4-carboxy-5-aminoimidazole | cytosol | - | smc04001 and smc04002 | -
Precorrin 3A + Oxygen <=> Precorrin 3B | 0.5 O2 + Precorrin 3A ⇌ Precorrin 3B | cytosol | - | smc03193 | -
3-Oxooctodecanoyl-ACP:malonyl-[acyl-carrier-protein] C-acyltransferase (decarboxylating) | H+ + hexadecanoyl-acp + Malonyl-acyl-carrierprotein- → CO2 + ACP + 3-Oxooctodecanoyl-ACP | cytosol | 2.3.1.0 | (smc01785 and (smc00574 or smc04273 or smc04275)) or smc00327 | -
1-octadecanoyl-sn-glycerol 3-phosphate O-acyltransferase (n-C18:0) | Octadecanoyl-ACP + 1-octadecanoyl-sn-glycerol 3-phosphate ⇌ ACP + 1,2-dioctadecanoyl-sn-glycerol 3-phosphate | cytosol | 2.3.1.51 | smc02158 or smc01116 | -
1-tetradecanoyl-sn-glycerol 3-phosphate O-acyltransferase (n-C14:0) | 1-tetradecanoyl-sn-glycerol 3-phosphate + Myristoyl-ACP ⇌ ACP + 1,2-ditetradecanoyl-sn-glycerol 3-phosphate | cytosol | 2.3.1.51 | smc02158 or smc01116 | -
acyl-[acyl-carrier-protein] synthetase  (n-C14:1) | H+ + ATP + ACP + tetradecenoate → PPi + AMP + Tetradecenoyl-ACP | cytosol | 6.2.1.20 | unknown gene | -
glycerol-3-phosphate acyltransferase (C14:1) | Glycerol-3-phosphate + Tetradecenoyl-ACP → ACP + 1-tetradec-7-enoyl-sn-glycerol 3-phosphate | cytosol | 2.3.1.15 | smc01362 and smc01784 | -
Lyso-ornithine lipid biosynthesis | Ornithine + 3-Hydroxyoctodecanoyl-ACP ⇌ ACP + Lyso-ornithine lipid | cytosol | - | smc01127 | -
Ornithine lipid biosynthesis | trans-Octodec-2-enoyl-ACP + Lyso-ornithine lipid ⇌ ACP + Ornithine lipid | cytosol | - | smc01116 | -
acyl-[acyl-carrier-protein] synthetase  (n-C18:1) | H+ + ATP + octadecenoate + ACP ⇌ PPi + AMP + Octadecenoyl-ACP | cytosol | 6.2.1.20 | unknown gene | -
1-octadec-7-enoyl-sn-glycerol 3-phosphate O-acyltransferase (n-C18:1) | 1-octadec-11-enoyl-sn-glycerol 3-phosphate + Octadecenoyl-ACP → ACP + 1,2-dioctadec-11-enoyl-sn-glycerol 3-phosphate | cytosol | 2.3.1.51 | smc02158 or smc01116 | -
CDP-diacylglycerol synthetase (n-C18:1) | CTP + 1,2-dioctadec-11-enoyl-sn-glycerol 3-phosphate ⇌ PPi + CDP-1,2-dioctadec-11-enoylglycerol | cytosol | 2.7.7.41 | smc02157 or smc02096 | -
Phosphatidylglycerol synthase (n-C18:1) | Glycerol-3-phosphate + CDP-1,2-dioctadec-11-enoylglycerol ⇌ CMP + Phosphatidylglycerophosphate dioctadec-11-enoyl | cytosol | 2.7.8.5 | smc02159 or smc00601 | -
phosphatidylglycerol phosphate phosphatase (n-C18:1) | H2O + Phosphatidylglycerophosphate dioctadec-11-enoyl → H+ + Phosphate + Phosphatidylglycerol dioctadec-11-enoyl | cytosol | 3.1.3.27 | smc04406 | -
cardiolipin synthase (periplasmic, n-C18:1) | 2 Phosphatidylglycerol dioctadec-11-enoyl ⇌ Glycerol + cardiolipin tetraoctadec-11-enoyl | cytosol | - | smc02076 | -
Bulk soil biomass reaction | 0.0001 CoA + 0.0001 NADH + 0.0001 NAD + 0.0001 NADP + 0.0001 NADPH + 0.0001 Pyridoxal phosphate + 0.0001 Mg + 0.0001 fe3 + 0.0001 Fe2+ + 0.0001 K+ + 0.0001 Zn2+ + 0.0215424 Peptidoglycan polymer (n subunits) + 0.0001 Ubiquinone-8 + 0.0001 GSH + 5.2742e-05 Spermidine + 0.0001 Mn2+ + 0.0001 Tetrahydrofolate + 0.0001 FAD + 0.0001 FADH2 + 0.0001 TPP + 0.0156535 Phosphatidylglycerol dioctadec-11-enoyl + 0.0001 5-10-Methylenetetrahydrofolate + 0.000263561 Putrescine + 0.0001 PAN + 0.0299394 Glycogen + 0.0001 Calomide + 0.0001 Co2+ + 0.0001 Folate + 0.00401373 1,2-Diacyl-sn-glycerol dioctadec-11-enoyl + 0.0001 Riboflavin + 0.052821 phosphatidylethanolamine dioctadec-11-enoyl + 0.0001 Na+ + 0.0001 BIOT + 0.0001 Holo-[carboxylase] + 0.0001 Oxidized glutathione + 0.0001 Ca2+ + 0.00872007 core oligosaccharide lipid A + 0.00330739 cardiolipin tetraoctadec-11-enoyl + 0.118167 Lecithin + 0.00409928 Ornithine lipid + 0.0580792 Poly-beta-hydroxybutyrate + 0.0302411 n subunits low molecular weight succinoglycan + 0.00756029 n subunits high molecular weight succinoglycan + 0.00109966 DNA + 0.00278716 RNA + 0.000551676 Protein → 0.0215424 Peptidoglycan polymer (n-1 subunits) + 0.0299394 glycogen(n-1) + Biomass + 0.0580792 ((R)-3-Hydroxybutanoyl)(n-2) + 0.0302411 n-1 subunits low molecular weight succinoglycan + 0.00756029 n-1 subunits high molecular weight succinoglycan | cytosol | - | - | -
poly-beta-hydroxybutyrate synthesis | 2 (R)-3-Hydroxybutanoyl-CoA + ((R)-3-Hydroxybutanoyl)(n-2) ⇌ 2 CoA + Poly-beta-hydroxybutyrate | cytosol | 2.3.1.- | smc00296 | -
cpd00155 phosphorylase | H+ + Phosphate + Glycogen ⇌ Glucose-1-phosphate + glycogen(n-1) | cytosol | - | smc04460 | -
Peptidoglycan subunit synthesis | Peptidoglycan polymer (n-1 subunits) + Undecaprenyl-diphospho-N-acetylmuramoyl--N-acetylglucosamine-L-ala-D-glu-meso-2-6-diaminopimeloyl-D-ala-D-ala ⇌ Bactoprenyl diphosphate + Peptidoglycan polymer (n subunits) | cytosol | - | smc02856 or sma1905 or smc00122 or sma2294 or smc01334 or smb21297 | -
HMW Succinoglycan biosynthesis | EPSI intermediate - 1 galactose 7 glucose 1 acetyl 1 succinyl 1 pyruvate + n-1 subunits high molecular weight succinoglycan → Bactoprenyl diphosphate + n subunits high molecular weight succinoglycan | cytosol | - | smb20961 and smb20944 | -
LMW Succinoglycan biosynthesis | EPSI intermediate - 1 galactose 7 glucose 1 acetyl 1 succinyl 1 pyruvate + n-1 subunits low molecular weight succinoglycan → Bactoprenyl diphosphate + n subunits low molecular weight succinoglycan | cytosol | - | smb20961 and smb20950 | -
Phosphatidylserine syntase (n-C18:1) | L-Serine + CDP-1,2-dioctadec-11-enoylglycerol → H+ + CMP + phosphatidylserine dioctadec-11-enoyl | cytosol | 2.7.8.8 | smc00552 | -
Phosphatidylserine decarboxylase (n-C18:1) | 2 H+ + phosphatidylserine dioctadec-11-enoyl ⇌ CO2 + phosphatidylethanolamine dioctadec-11-enoyl | cytosol | 4.1.1.65 | smc00551 | -
phosphatidylethanolamine methylation | S-Adenosyl-L-methionine + phosphatidylethanolamine dioctadec-11-enoyl ⇌ S-Adenosyl-homocysteine + Monomethylphosphatidylethanolamine | cytosol | - | smc00414 | -
monomethylphosphatidylethanolamine methylation | S-Adenosyl-L-methionine + Monomethylphosphatidylethanolamine ⇌ S-Adenosyl-homocysteine + Dimethylphosphatidylethanolamine | cytosol | - | smc00414 | -
dimethylphosphatidylethanolamine methylation | S-Adenosyl-L-methionine + Dimethylphosphatidylethanolamine ⇌ S-Adenosyl-homocysteine + Lecithin | cytosol | - | smc00414 | -
diacylglycerol kinase (n-C18:1) | ATP + 1,2-Diacyl-sn-glycerol dioctadec-11-enoyl ⇌ ADP + 1,2-dioctadec-11-enoyl-sn-glycerol 3-phosphate | cytosol | 2.7.1.107 | smc04213 | -
glycerol-3-phosphate acyltransferase (C18:1) | Glycerol-3-phosphate + Octadecenoyl-ACP → ACP + 1-octadec-11-enoyl-sn-glycerol 3-phosphate | cytosol | 2.3.1.15 | smc01362 and smc01784 | -
Lysophospholipase L1 (2-acylglycerophosphotidate, n-C18:1) (periplasm) | H2O + 1-octadec-11-enoyl-sn-glycerol 3-phosphate ⇌ H+ + octadecenoate + Glycerol-3-phosphate | cytosol | 3.1.1.5 | smc04041 or smc02818 | -
myristoyl-glycerol-3-phosphate O-acyltransferase | Glycerol-3-phosphate + Myristoyl-CoA → CoA + 1-tetradecanoyl-sn-glycerol 3-phosphate | cytosol | 2.3.1.15 | smc01362 and smc01784 | -
myristoyl-1-acylglycerol-3-phosphate O-acyltransferase | 1-tetradecanoyl-sn-glycerol 3-phosphate + Myristoyl-CoA → CoA + 1,2-ditetradecanoyl-sn-glycerol 3-phosphate | cytosol | 2.3.1.51 | smc02158 or smc01116 | -
Lysophospholipase L1 (2-acylglycerophosphotidate, n-C14:0) (periplasm) | H2O + 1-tetradecanoyl-sn-glycerol 3-phosphate ⇌ H+ + Glycerol-3-phosphate + Myristic acid | cytosol | 3.1.1.5 | smc04041 or smc02818 | -
glycerol-3-phosphate acyltransferase (C18:0) | Glycerol-3-phosphate + Octadecanoyl-ACP → ACP + 1-octadecanoyl-sn-glycerol 3-phosphate | cytosol | 2.3.1.15 | smc01362 and smc01784 | -
Lysophospholipase L1 (2-acylglycerophosphotidate, n-C18:0) (periplasm) | H2O + 1-octadecanoyl-sn-glycerol 3-phosphate ⇌ H+ + Glycerol-3-phosphate + ocdca | cytosol | 3.1.1.5 | smc04041 or smc02818 | -
Lysophospholipase L1 (2-acylglycerophosphotidate, n-C16:0) (periplasm) | H2O + 1-hexadecanoyl-sn-glycerol 3-phosphate ⇌ H+ + Glycerol-3-phosphate + Palmitate | cytosol | 3.1.1.5 | smc04041 or smc02818 | -
glycerol-3-phosphate acyltransferase (C14:0) | Glycerol-3-phosphate + Myristoyl-ACP → ACP + 1-tetradecanoyl-sn-glycerol 3-phosphate | cytosol | 2.3.1.15 | smc01362 and smc01784 | -
palmitoyl-glycerol-3-phosphate O-acyltransferase | Glycerol-3-phosphate + Palmitoyl-CoA → CoA + 1-hexadecanoyl-sn-glycerol 3-phosphate | cytosol | 2.3.1.15 | smc01362 and smc01784 | -
stearoyl-1-acylglycerol-3-phosphate O-acyltransferase | 1-octadecanoyl-sn-glycerol 3-phosphate + strcoa → CoA + 1,2-dioctadecanoyl-sn-glycerol 3-phosphate | cytosol | 2.3.1.51 | smc02158 or smc01116 | -
Lysophospholipase L1 (2-acylglycerophosphotidate, n-C14:1) (periplasm) | H2O + 1-tetradec-7-enoyl-sn-glycerol 3-phosphate → H+ + Glycerol-3-phosphate + tetradecenoate | cytosol | 3.1.1.5 | smc04041 or smc02818 | -
3-Hydroxyoctodecanoyl-ACP:NADP+ oxidoreductase | H+ + NADPH + 3-Oxooctodecanoyl-ACP ⇌ NADP + 3-Hydroxyoctodecanoyl-ACP | cytosol | 1.1.1.0 | smc02522 or smc00778 or smc00264 or smb20871 or sma1629 or sma1398 or smc02037 or smc00372 or smc01157 or smc00136 or smc01571 or sma2019 or smc00572 or smc04391 or smc02041 or smb21474 or sma2165 or sma1367 or smb20210 or smc01991 or sma1629 or smc00268 or smc00880 | -
trans-Octodec-2-enoyl-ACP hydro-lyase | 3-Hydroxyoctodecanoyl-ACP ⇌ H2O + trans-Octodec-2-enoyl-ACP | cytosol | 4.2.1.0 | smc02092 or smc04277 | -
NAD kinase (dTTP) | NAD + TTP ⇌ NADP + dTDP | cytosol | 2.7.1.23 | smc01331 | -
Adenosine 3',5'-bisphosphate 3'(2')-phosphohydrolase | H2O + Adenosine 3-5-bisphosphate → H+ + Phosphate + AMP | cytosol | 3.1.3.7 | smb21225 or smc01952 | -
D-Mannose-6-phosphate ketol-isomerase | D-mannose-6-phosphate ⇌ D-fructose-6-phosphate | cytosol | 5.3.1.8 | smc03111 | -
Pyrophosphate:D-fructose-6-phosphate 1-phosphotransferase | PPi + D-fructose-6-phosphate ⇌ H+ + Phosphate + D-fructose-1,6-bisphosphate | cytosol | 2.7.1.90 | smc01852 | -
Citrate oxaloacetate-lyase ((pro-3S)-CH2COO- -->acetate) | Citrate ⇌ Acetate + Oxaloacetate | cytosol | 4.1.3.6 | smc03793 | -
2-Acetolactate methylmutase | ALCTT ⇌ 2-Oxo-3-hydroxyisovalerate | cytosol | 5.4.99.3 | smc04346 | -
2-octaprenyl-6-methoxyphenol hydroxylase | O2 + 2-Octaprenyl-6-methoxyphenol → H2O + 2-Octaprenyl-6-methoxy-1,4-benzoquinone | cytosol | - | smc03804 or smc00316 | -
Dihydrolipoamide:NAD+ oxidoreductase | NAD + Dihydrolipoamide ⇌ H+ + NADH + Lipoamide | cytosol | 1.8.1.4 | smc02487 or smc03204 or smc01035 | -
citrate hydro-lyase | Citrate ⇌ Isocitrate | cytosol | 4.2.1.3 | smc03846 | -
MECDPDH | H+ + NADH + 2-C-methyl-D-erythritol2-4-cyclodiphosphate → H2O + NAD + 1-Hydroxy-2-methyl-2-butenyl 4-diphosphate | cytosol | - | smc03888 | -
guanylate kinase (GMP:dATP) | GMP + dATP ⇌ GDP + dADP | cytosol | - | smc00577 or smb21170 | -
Glycolate oxidase | Glycolate + Ubiquinone-8 ⇌ Glyoxalate + Ubiquinol-8 | cytosol | - | smc00926 and smc00832 and smc00833 | -
adenylate kinase (Inorganic triphosphate) | H+ + AMP + Triphosphate ⇌ ADP + PPi | cytosol | - | smc01288 | -
Hydrogenobyrinate  <=> Hydrogenobyrinate a,c diamide | 2 ATP + H2O + 2 L-Glutamine + Hydrogenobyrinate ⇌ 2 ADP + PPi + 2 L-Glutamate + Hydrogenobyrinate diamide | cytosol | - | smc04282 | -
APSPTi | trdrd + APS → trdox + Sulfite + AMP | cytosol | 1.8.4.10 | smc00092 and smc00092 | -
Ferrocytochrome-c:oxygen oxidoreductase | 4 H+ + O2 + 4 Cytochrome c2+ ⇌ 2 H2O + 4 Cytochrome c3+ | cytosol | 1.7.2.1, 1.9.3.1 | (sma0769 or sma1213 or sma0617) or smc01983 or (smc00009 or smb20174 or smb21368) or smc01985 or (smc00010 or smb21370) or (sma0766 or sma0615 or sma1216) or (sma0616 or sma1214 or sma0767) or (sma0765 or sma1220 or sma0612) or (smb21370 or smc00013) or smc01982 or smc03941 or smc01984 | -
dihydroorotic acid (menaquinone-8) | Menaquinone 8 + S-Dihydroorotate → Menaquinol 8 + Orotate | cytosol | 1.3.3.1 | smc02245 | -
trans-hexaprenyltranstransferase | Isopentenyldiphosphate + all-trans-Hexaprenyl diphosphate → PPi + all-trans-Heptaprenyl diphosphate | cytosol | 2.5.1.-, 2.5.1.30 | unknown gene | -
rxn12008 | Isopentenyldiphosphate + all-trans-Heptaprenyl diphosphate → PPi + Farnesylfarnesylgeraniol | cytosol | 2.5.1.- | unknown gene | -
Spermidine synthase | S-Adenosyl-L-methionine + Putrescine → CO2 + Spermidine + 5-Methylthioadenosine | cytosol | - | unknown gene | -
LPS heptose kinase I (LPS core synthesis) | ATP + heptosyl-heptosyl-kdo2-lipidA → ADP + phospho-heptosyl-heptosyl-kdo2-lipidA | cytosol | - | unknown gene | -
heptosyltransferase III (LPS core synthesis) | ADP-L-glycero-D-manno-heptose + phospho-heptosyl-heptosyl-kdo2-lipidA → ADP + heptosyl-phospho-heptosyl-heptosyl-kdo2-lipidA | cytosol | - | unknown gene | -
LPS heptose kinase II (LPS core synthesis) | ATP + heptosyl-phospho-heptosyl-heptosyl-kdo2-lipidA → ADP + phospho-heptosyl-phospho-heptosyl-heptosyl-kdo2-lipidA | cytosol | - | unknown gene | -
3-deoxy-D-manno-octulosonic acid transferase III (LPS core biosynthesis) | CMP-KDO + phospho-heptosyl-phospho-heptosyl-heptosyl-kdo2-lipidA → CMP + kdo-phospho-heptosyl-phospho-heptosyl-heptosyl-kdo2-lipidA | cytosol | - | unknown gene | -
rhamnosyltransferase I (LPS core biosynthesis) | dTDP-rhamnose + kdo-phospho-heptosyl-phospho-heptosyl-heptosyl-kdo2-lipidA → dTDP + inner core oligosaccharide lipid A | cytosol | - | unknown gene | -
glucosyltransferase I (LPS core synthesis) | UDP-glucose + inner core oligosaccharide lipid A → UDP + glucosyl-inner core oligosaccharide lipid A | cytosol | - | smc01222 or smc01221 or smc01220 | -
galactosyltransferase I (LPS core synthesis) | UDP-glucose + glucosyl-inner core oligosaccharide lipid A → UDP + galactosyl-glucosyl-inner core oligosaccharide lipid A | cytosol | - | unknown gene | -
glucosyltransferase II (LPS core synthesis) | UDP-glucose + galactosyl-glucosyl-inner core oligosaccharide lipid A → UDP + glucosyl-galactosyl-glucosyl-inner core oligosaccharide lipid A | cytosol | - | smc01222 or smc01221 or smc01220 | -
glucosyltransferase III (LPS core synthesis) | UDP-glucose + glucosyl-galactosyl-glucosyl-inner core oligosaccharide lipid A → UDP + glucosyl-glucosyl-galactosyl-glucosyl-inner core oligosaccharide lipid A | cytosol | - | smc01222 or smc01221 or smc01220 | -
heptosyltransferase IV (LPS core synthesis) | glucosyl-glucosyl-galactosyl-glucosyl-inner core oligosaccharide lipid A + ADP-L-glycero-D-manno-heptose → ADP + core oligosaccharide lipid A | cytosol | - | unknown gene | -
DNA synthesis | 100 ATP + 100 H2O + 18.95 TTP + 18.95 dATP + 31.05 dCTP + 31.05 dGTP → 100 H+ + 100 ADP + 100 PPi + 100 Phosphate + DNA | cytosol | - | smc01231 and smc02782 and smc01567 and unknown genes and smc02802 and (smc03788 or sma0892 or smc01375) and (smc00024 or smc01910) and smc01233 and smc02069 and unknown gene and (smc03959 or smb20912) and smc02070 and smc01018 and smc01364 and (smc00617 or smc01167) and smc02905 and smc01461 and smc00415 and smc02496 and unknown gene and smc01878 and smc01761 | -
RNA transcription | 121.91 ATP + 100 H2O + 28.09 CTP + 28.09 GTP + 21.91 UTP → 100 H+ + 100 ADP + 100 PPi + 100 Phosphate + RNA | cytosol | - | smc02700 and smc01563 and smc01720 and unknown gene and smc01285 and unknown gene and smc03861 and smc00659 and smc01316 and unknown gene and smc02652 and smc01317 and smc02912 | -
protein synthesis reaction | 4.2 ATP + 19930 GTP + 582 L-Glutamyl-tRNA-Glu + 1197 L-Alanyl-tRNA + 730 L-Arginyl-tRNA + 263 Asn-tRNA(Asn) + 529 L-Aspartyl-tRNA(Asp) + 93 L-Cysteinyl-tRNA(Cys) + 289 Gln-tRNA(Gln) + 843 Glycyl-tRNA(Gly) + 210 L-Histidyl-tRNA(His) + 546 L-Isoleucyl-tRNA(Ile) + 1015 L-Leucyl-tRNA + 319 L-Lysyl-tRNA + 213 L-Methionyl-tRNA + 393 L-Phenylalanyl-tRNA(Phe) + 501 L-Prolyl-tRNA(Pro) + 578 L-Seryl-tRNA(Ser) + 513 L-Threonyl-tRNA(Thr) + 138 L-Tryptophanyl-tRNA(Trp) + 228 L-Tyrosyl-tRNA(Tyr) + 755 L-Valyl-tRNA(Val) + 30 N-Formylmethionyl-tRNA → 4.2 ADP + 9964 H2O + 19934.2 Phosphate + 19930 GDP + 582 tRNA-Glu + 501 tRNA(Pro) + 1197 tRNA(Ala) + 730 tRNA(Arg) + 263 tRNA(Asn) + 529 tRNA(Asp) + 93 tRNA(Cys) + 289 tRNA(Gln) + 843 tRNA(Gly) + 210 tRNA(His) + 546 tRNA(Ile) + 1015 tRNA(Leu) + 319 tRNA(Lys) + 243 tRNA(Met) + 393 tRNA(Phe) + 578 tRNA(Ser) + 513 tRNA(Thr) + 138 tRNA(Trp) + 228 tRNA(Tyr) + 755 tRNA(Val) + Protein | cytosol | - | smc00323 and smc00335 and smc00363 and smc00364 and smc01152 and smc04434 and smc00565 and smc00567 and smc00568 and smc01803 and smc01804 and smc01369 and smc01321 and smc01320 and smc01319 and smc01318 and smc01314 and smc01313 and smc01310 and smc01309 and smc01308 and smc01307 and smc01306 and smc01305 and smc01304 and smc01303 and smc01302 and smc01301 and smc01300 and smc01299 and smc01298 and smc01297 and smc01296 and smc01295 and smc01294 and smc01293 and smc01292 and smc01291 and smc01290 and smc01287 and smc01286 and smc01283 and smc02101 and smc00485 and smc04320 and smc02692 and smc00704 and smc03990 and smc04003 and smc03934 and smc03770 and smc03772 and smc03859 and smc03863 and smc03881 and (smc02676 or smc02675 or smc03222) and (smc02668 or smc02462 or smc03220) and (smc02669 or smc02535 or smc03221) | -
Glucosyltransferase | UDP-glucose + alpha-D-Galactosyl-diphosphoundecaprenol ⇌ UDP + EPSI intermediate - 1 galactose 1 glucose | cytosol | - | smb20957 | -
Glucosyltransferase | UDP-glucose + EPSI intermediate - 1 galactose 1 glucose ⇌ UDP + EPSI intermediate - 1 galactose 2 glucose | cytosol | - | smb20956 | -
Acetyltransferase | Acetyl-CoA + EPSI intermediate - 1 galactose 2 glucose ⇌ CoA + EPSI intermediate - 1 galactose 2 glucose 1 acetyl | cytosol | - | smb20943 | -
Glucosyltransferase | UDP-glucose + EPSI intermediate - 1 galactose 2 glucose 1 acetyl ⇌ UDP + EPSI intermediate - 1 galactose 3 glucose 1 acetyl | cytosol | - | smb20958 | -
Glucosyltransferase | UDP-glucose + EPSI intermediate - 1 galactose 3 glucose 1 acetyl ⇌ UDP + EPSI intermediate - 1 galactose 4 glucose 1 acetyl | cytosol | - | smb20959 | -
Glucosyltransferase | UDP-glucose + EPSI intermediate - 1 galactose 4 glucose 1 acetyl ⇌ UDP + EPSI intermediate - 1 galactose 5 glucose 1 acetyl | cytosol | - | smb20948 | -
Glucosyltransferase | UDP-glucose + EPSI intermediate - 1 galactose 5 glucose 1 acetyl ⇌ UDP + EPSI intermediate - 1 galactose 6 glucose 1 acetyl | cytosol | - | smb21690 | -
Succinyltransferase | Succinyl-CoA + EPSI intermediate - 1 galactose 6 glucose 1 acetyl ⇌ UDP + EPSI intermediate - 1 galactose 6 glucose 1 acetyl 1 succinyl | cytosol | - | smb20954 | -
Glucosyltransferase | UDP-glucose + EPSI intermediate - 1 galactose 6 glucose 1 acetyl 1 succinyl ⇌ UDP + EPSI intermediate - 1 galactose 7 glucose 1 acetyl 1 succinyl | cytosol | - | unknown gene | -
Pyruvyltransferase | H2O + Phosphoenolpyruvate + EPSI intermediate - 1 galactose 7 glucose 1 acetyl 1 succinyl ⇌ H+ + Phosphate + EPSI intermediate - 1 galactose 7 glucose 1 acetyl 1 succinyl 1 pyruvate | cytosol | - | smb20949 | -
Threonine phosphate synthase | L-Threonine + ATP ⇌ ADP + L-Threonine phosphate | cytosol | - | unknown gene | -
5,6-dimethylbenzimidazole synthase | O2 + FMNH2 ⇌ H2O + D-Erythrose4-phosphate + Dimethylbenzimidazole | cytosol | - | smc00166 | -
(S)-2-Aceto-2-hydroxybutanoate pyruvate-lyase (carboxylating) | 2-Oxobutyrate + 2-Hydroxyethyl-ThPP ⇌ TPP + 2-Aceto-2-hydroxybutanoate | cytosol | 2.2.1.6 | smc01431 and smc01430 | -
2-Acetolactate pyruvate-lyase (carboxylating) | TPP + ALCTT ⇌ Pyruvate + 2-Hydroxyethyl-ThPP | cytosol | 2.2.1.6 | smc01431 and smc01430 | -
Acetyl-CoA:carbon-dioxide ligase (ADP-forming) | Acetyl-CoA + Carboxybiotin-carboxyl-carrier protein → Holo-[carboxylase] + Malonyl-CoA | cytosol | 6.4.1.2 | smc02764 and smc00690 | -
b-ketoacyl synthetase (n-C14:0) | 17 H+ + Acetyl-CoA + 12 NADPH + 6 Malonyl-CoA → 7 CoA + 6 CO2 + 5 H2O + 12 NADP + Myristic acid | cytosol | - | smc00327 or smc00574 or smc01785 or smc04273 | -
b-ketoacyl synthetase (n-C18:1) | 22 H+ + Acetyl-CoA + 15 NADPH + 8 Malonyl-CoA → 9 CoA + 8 CO2 + octadecenoate + 7 H2O + 15 NADP | cytosol | - | smc00327 or smc00574 or smc01785 or smc04273 | -
biotin-carboxyl-carrier-protein:carbon-dioxide ligase (ADP-forming) | ATP + H2CO3 + Holo-[carboxylase] ⇌ H+ + ADP + Phosphate + Carboxybiotin-carboxyl-carrier protein | cytosol | 6.3.4.14 | smc01345 and smc01344 | -

Genes: smc04001, smc04002, smc01852, smc03193, smc01785, smc00574, smc04273, smc04275, smc00327, smc02856, sma1905, smc00122, sma2294, smc01334, smb21297, smc01331, smc04406, smc01362, smc01784, smc02158, smc01116, smb21225, smc01952, smc03111, smc02159, smc00601, smc03793, smc04346, smc04041, smc02818, smc02522, smc00778, smc00264, smb20871, sma1629, sma1398, smc02037, smc00372, smc01157, smc00136, smc01571, sma2019, smc00572, smc04391, smc02041, smb21474, sma2165, sma1367, smb20210, smc01991, smc00268, smc00880, smc02157, smc02096, smc03804, smc00316, smc02487, smc03204, smc01035, smc04213, smc01431, smc01430, smc00551, smc03846, smc02764, smc00690, smc03888, smc00577, smb21170, smc00926, smc00832, smc00833, smc01288, smc04460, smc04282, smc00552, smc00092, smc02092, smc04277, smc01345, smc01344, sma0769, sma1213, sma0617, smc01983, smc00009, smb20174, smb21368, smc01985, smc00010, smb21370, sma0766, sma0615, sma1216, sma0616, sma1214, sma0767, sma0765, sma1220, sma0612, smc00013, smc01982, smc03941, smc01984, smc02245, smc01222, smc01221, smc01220, smc01231, smc02782, smc01567, smc02802, smc03788, sma0892, smc01375, smc00024, smc01910, smc01233, smc02069, smc03959, smb20912, smc02070, smc01018, smc01364, smc00617, smc01167, smc02905, smc01461, smc00415, smc02496, smc01878, smc01761, smc02700, smc01563, smc01720, smc01285, smc03861, smc00659, smc01316, smc02652, smc01317, smc02912, smc00323, smc00335, smc00363, smc00364, smc01152, smc04434, smc00565, smc00567, smc00568, smc01803, smc01804, smc01369, smc01321, smc01320, smc01319, smc01318, smc01314, smc01313, smc01310, smc01309, smc01308, smc01307, smc01306, smc01305, smc01304, smc01303, smc01302, smc01301, smc01300, smc01299, smc01298, smc01297, smc01296, smc01295, smc01294, smc01293, smc01292, smc01291, smc01290, smc01287, smc01286, smc01283, smc02101, smc00485, smc04320, smc02692, smc00704, smc03990, smc04003, smc03934, smc03770, smc03772, smc03859, smc03863, smc03881, smc02676, smc02675, smc03222, smc02668, smc02462, smc03220, smc02669, smc02535, smc03221, smc02076, smc00414, smc01127, smc00296, smb20957, smb20956, smb20943, smb20958, smb20959, smb20948, smb21690, smb20954, smb20949, smb20961, smb20950, smb20944, smc00166